A KEGG organism pathway
Organism: Carbonicoccus niuqiaonis (Prokaryotes > Bacteria > Actinomycetota > Carbonicoccus)
The steps and any description are KEGG's general ones. This genome's genes are matched to them by orthology.
Only part of this genome's gene assignments is listed here.

[Reactions]
* Glycine <=> Ammonia. Glycine + Tetrahydrofolate + NAD+ <=> 5,10-Methylenetetrahydrofolate + Ammonia + CO2 + NADH + H+ (R01221, EC 1.4.1.27). Catalysed by glycine cleavage system T protein (aminomethyltransferase): gcvT (ACQBAU_05895).
* 3,4-Dihydroxy-L-phenylalanine <=> 4,5-seco-Dopa. 3,4-Dihydroxy-L-phenylalanine + Oxygen <=> 4,5-seco-Dopa (R08836, EC 1.13.11.-). Catalysed by 4,5-DOPA dioxygenase extradiol: ygiD (ACQBAU_07115).
* 2-C-Methyl-D-erythritol 2,4-cyclodiphosphate <=> 1-Hydroxy-2-methyl-2-butenyl 4-diphosphate. 2-C-Methyl-D-erythritol 2,4-cyclodiphosphate + 2 Reduced ferredoxin <=> 1-Hydroxy-2-methyl-2-butenyl 4-diphosphate + H2O + 2 Oxidized ferredoxin (R08689, EC 1.17.7.1). Catalysed by (E)-4-hydroxy-3-methylbut-2-enyl-diphosphate synthase: ispG (ACQBAU_07050).
* 2-C-Methyl-D-erythritol 2,4-cyclodiphosphate <=> 1-Hydroxy-2-methyl-2-butenyl 4-diphosphate. 1-Hydroxy-2-methyl-2-butenyl 4-diphosphate + H2O + Oxidized flavodoxin <=> 2-C-Methyl-D-erythritol 2,4-cyclodiphosphate + Reduced flavodoxin (R10859, EC 1.17.7.3). Catalysed by (E)-4-hydroxy-3-methylbut-2-enyl-diphosphate synthase: ispG.
* L-Methionine <=> S-Adenosyl-L-methionine. Orthophosphate + Diphosphate + S-Adenosyl-L-methionine <=> ATP + L-Methionine + H2O (R00177, EC 2.5.1.6). Catalysed by S-adenosylmethionine synthetase: metK (ACQBAU_09305).
* Ammonia <=> L-Glutamine. ATP + L-Glutamate + Ammonia <=> ADP + Orthophosphate + L-Glutamine (R00253, EC 6.3.1.2). Catalysed by glutamine synthetase: glnA (ACQBAU_05785).
* L-Citrulline <=> N-(L-Arginino)succinate. ATP + L-Citrulline + L-Aspartate <=> AMP + Diphosphate + N-(L-Arginino)succinate (R01954, EC 6.3.4.5). Catalysed by argininosuccinate synthase: argG (ACQBAU_12420).
* Acetate <=> Acetyl-CoA. ATP + Acetate + CoA <=> AMP + Diphosphate + Acetyl-CoA (R00235, EC 6.2.1.1). Catalysed by acetyl-CoA synthetase: acs (ACQBAU_02300).
* L-Serine <=> Pyruvate. L-Serine <=> Pyruvate + Ammonia (R00220, EC 4.3.1.19). Catalysed by threonine dehydratase: ilvA (ACQBAU_00210).
* ADP <=> ATP. ATP + NDP <=> ADP + Nucleoside triphosphate (R00331, EC 2.7.4.6). Catalysed by nucleoside-diphosphate kinase: ndk (ACQBAU_13315).
* Succinate <=> Succinyl-CoA. ATP + Succinate + CoA <=> ADP + Orthophosphate + Succinyl-CoA (R00405, EC 6.2.1.5). Catalysed by succinyl-CoA synthetase alpha subunit: sucD (ACQBAU_14635).
* L-Threonine <=> 2-Oxobutanoate. L-Threonine <=> 2-Oxobutanoate + Ammonia (R00996, EC 4.3.1.19). Catalysed by threonine dehydratase: ilvA.
* Sulfate <=> Adenylyl sulfate. ATP + Sulfate <=> Diphosphate + Adenylyl sulfate (R00529, EC 2.7.7.4). Catalysed by sulfate adenylyltransferase subunit 2: cysD (ACQBAU_06155).
* 5'-Phosphoribosyl-N-formylglycinamide <=> 2-(Formamido)-N1-(5'-phosphoribosyl)acetamidine. ATP + 5'-Phosphoribosyl-N-formylglycinamide + L-Glutamine + H2O <=> ADP + Orthophosphate + 2-(Formamido)-N1-(5'-phosphoribosyl)acetamidine + L-Glutamate (R04463, EC 6.3.5.3). Catalysed by phosphoribosylformylglycinamidine synthase subunit PurL: purL (ACQBAU_16500).

Name of this pathway: Biosynthesis of secondary metabolites - Carbonicoccus niuqiaonis
KEGG pathway cnu01110
Class: Pathway map
